One subsystem of Path2Models BMID000000142471, a genome-scale metabolic model of Methanoregula formicica (strain DSM 22288 / NBRC 105244 / SMSP): 4 reactions and 2 genes.
The model assigns no subsystems; reactions are grouped by the KEGG pathway of their KEGG reaction, so a group may be only a fragment of its pathway. Arrows are two-way because the pipeline did not curate directions.

reaction | equation | compartment | EC | gene rule | PMID
D-glyceraldehyde-3-phosphate aldose-ketose-isomerase | glycerone phosphate <-> D-glyceraldehyde 3-phosphate | intracellular | 5.3.1.1 | tpiA [Metfor_1606] | -
1D-myo-Inositol 3-phosphate phosphohydrolase | H2O + 1D-myo-inositol 3-phosphate(2-) <-> myo-inositol + phosphate | intracellular | 3.1.3.25 | METFOR_RS07425 [Metfor_1504] | -
1D-myo-Inositol 4-phosphate phosphohydrolase | H2O + 1D-myo-inositol 4-phosphate(2-) <-> myo-inositol + phosphate | intracellular | 3.1.3.25 | METFOR_RS07425 [Metfor_1504] | -
1D-myo-Inositol 1-phosphate phosphohydrolase | H2O + 1D-myo-inositol 1-phosphate(2-) <-> myo-inositol + phosphate | intracellular | 3.1.3.25 | METFOR_RS07425 [Metfor_1504] | -

Subsystem: Inositol phosphate metabolism